Cholesterol metabolism in Helicobacter pylori Hp M4
Subsystem of AGORA2 Helicobacter pylori Hp M4, a genome-scale metabolic model of Helicobacter pylori Hp M4, version 2.01. It holds 4 reactions and 3 genes.
Reactions are grouped by the subsystem they have in other AGORA2 strains.

1. Dimethylallyltranstransferase, EC 2.5.1.1
   Dimethylallyl diphosphate + Isopentenyl diphosphate → Geranyl diphosphate + Diphosphate  (cytoplasm)
   Genes: unknown genes and DV52_RS05825 and unknown gene
   Rhea 22411; KEGG R01658; MetaNetX MNXR97512

2. Geranyltranstransferase, EC 2.5.1.10
   Geranyl diphosphate + Isopentenyl diphosphate → Farnesyl diphosphate + Diphosphate  (cytoplasm)
   Genes: (unknown gene and DV52_RS05825 and unknown genes or DV52_RS05825
   Rhea 19364; KEGG R02003; MetaNetX MNXR99634

3. Farnesyltranstransferase (Trans, Trans, Cis-Geranylgeranyl Diphosphate-Generating), EC 2.5.1.-
   Farnesyl diphosphate + Isopentenyl diphosphate → Diphosphate + trans,trans,cis-Geranylgeranyl diphosphate  (cytoplasm)
   Genes: DV52_RS07070
   MetaNetX MNXR99666

4. Squalene epoxidase (nad[c])
   proton + Nicotinamide adenine dinucleotide - reduced + O2 + squalene → (S)-2,3-epoxysqualene + Water + Nicotinamide adenine dinucleotide  (cytoplasm)
   Genes: sodB
   MetaNetX MNXR4898

Genes: DV52_RS05825, DV52_RS07070, sodB